Starch and sucrose metabolism in Anaerotruncus sp. CAG:390
Subsystem of 1262703.0 (lanl/friendlyNets), a genome-scale metabolic model of Anaerotruncus sp. CAG:390. It holds 6 reactions and 4 genes.
The model file names no subsystems; reactions are grouped by the subsystem or pathway that their identifiers have in BiGG, VMH, KEGG or MetaCyc, so a group may be only a fragment of its pathway.

- ATP + Glucose-1-phosphate → ADPglucose + PPi in the cytosol. ATP:alpha-D-glucose-1-phosphate adenylyltransferase (EC 2.7.7.27), encoded by CDE05066.1.
- Phosphate + Maltose ⇌ beta-D-Glucose 1-phosphate + D-Glucose in the cytosol. Maltose:phosphate 1-beta-D-glucosyltransferase (EC 2.4.1.8), encoded by CDE05062.1 or CDE05044.1.
- Maltose + Maltotetraose ⇌ D-Glucose + Maltopentaose in the cytosol. Amylomaltase (maltotetraose) (EC 2.4.1.25, 2.4.1.8, 3.2.1.20), encoded by CDE03826.1.
- Maltose + Maltopentaose ⇌ Maltohexaose + D-Glucose in the cytosol. Amylomaltase (maltopentaose) (EC 2.4.1.25, 2.4.1.8, 3.2.1.20), encoded by CDE03826.1.
- Amylotriose + Maltose ⇌ D-Glucose + Maltotetraose in the cytosol. Amylomaltase (maltotriose) (EC 2.4.1.25, 2.4.1.8, 3.2.1.20), encoded by CDE03826.1.
- D-Glucose + D-glucose-6-phosphate → Trehalose 6-phosphate + H2O in the cytosol. alpha,alpha-Trehalose-6-phosphate phosphoglucohydrolase (EC 3.2.1.122, 3.2.1.93), no gene assigned.

Genes: CDE03826.1, CDE05066.1, CDE05062.1, CDE05044.1